Pyrimidine catabolism in an organism or community that the file does not name
Subsystem of P1_H8 (Mvgnu/glyclact), a genome-scale metabolic model of an organism or community that the file does not name. It holds 5 reactions and 2 genes.
The model file names no subsystems; reactions are grouped by the subsystem or pathway that their identifiers have in BiGG, VMH, KEGG or MetaCyc, so a group may be only a fragment of its pathway.

1. Dihydropyrimidinase (5,6-dihydrouracil) (DHPM1), EC 3.5.2.2
   5,6-dihydrouracil + H2O → N-Carbamoyl-beta-alanine + H+  (cytosol)

2. B-ureidopropionase (UPPN), EC 3.5.1.6
   N-Carbamoyl-beta-alanine + H2O + 2 H+ → Beta-Alanine + CO2 + Ammonium  (cytosol)
   Genes: BDPDOBOL_00758

3. Dihydropyrimidinase (dihydrothymine) (DHPM2), EC 3.5.2.2
   5,6-Dihydrothymine + H2O → 3-Ureidoisobutyrate + H+  (cytosol)

4. Beta-ureidopropionase (D-3-amino-isobutanoate forming) (BUP2)
   3-Ureidoisobutyrate + H2O + 2 H+ → D-3-Amino-isobutanoate + CO2 + Ammonium  (cytosol)
   Genes: BDPDOBOL_01951

5. Dihydrothymin dehydrogenase (NADP) (DURAD2), EC 1.3.1.2
   5,6-Dihydrothymine + NADP+ ⇌ H+ + NADPH + Thymine  (cytosol)